One subsystem of 2014_06_26_model (marichards/methanococcus), a genome-scale metabolic model of an organism or community that the file does not name: 14 reactions and 27 genes.
The model file names no subsystems; reactions are grouped by the subsystem or pathway that their identifiers have in BiGG, VMH, KEGG or MetaCyc, so a group may be only a fragment of its pathway.

1. (2R)-O-phospho-3-sulfolactate sulfo-lyase, EC 4.4.1.19
   Sulfite + Phosphoenolpyruvate => 2R-Phosphosulfolactate  (cytosol)
   Genes: mmp0273

2. (R)-2-phospho-3-sulfolactate phosphohydrolase, EC 3.1.3.71
   H2O + 2R-Phosphosulfolactate => H + Phosphate + (2R)-3-sulfolactate  (cytosol)
   Genes: mmp0161

3. D-Fructose-1,6-bisphosphate D-glyceraldehyde-3-phosphate-lyase, EC 4.1.2.13
   D-fructose-1_6-bisphosphate <=> Glycerone-phosphate + Glyceraldehyde3-phosphate  (cytosol)
   Genes: mmp0293

4. D-Fructose-1,6-bisphosphate 1-phosphohydrolase, EC 3.1.3.11
   H2O + D-fructose-1_6-bisphosphate <=> H + Phosphate + D-fructose-6-phosphate  (cytosol)
   Genes: mmp0317

5. rxn03899, EC 1.14.13.148, 1.14.13.8
   H2O + NAD + CH33NO => NADH + O2 + CH33N  (cytosol)

6. sulfopyruvate carboxy-lyase, EC 4.1.1.79
   H + 3-sulfopyruvate => CO2 + sulfoacetaldehyde  (cytosol)
   Genes: mmp0411 or mmp1689

7. 5-Methyl-5,6,7,8-tetrahydromethanopterin:2-mercaptoethanesulfonate, EC 2.1.1.86
   5-Methyl-H4MPT [cytosol] + CoM [cytosol] + 2 Na [cytosol] <=> Methyl_CoM [cytosol] + H4MPT [cytosol] + 2 Na [extracellular space]
   Genes: mmp1565 or (mmp1564 or mmp1565) or mmp1567 or mmp1563 or mmp1562 or mmp1566 or mmp1560 or mmp1561

8. Formylmethanofuran:5,6,7,8-tetrahydromethanopterin, EC 2.3.1.101
   Methanofuran + 5-Formyl-H4MPT <=> H + H4MPT + Formylmethanofuran  (cytosol)
   Genes: mmp1609

9. 2-(Methylthio)ethanesulfonate:N-(7-thioheptanoyl)-3-O-, EC 2.8.4.1
   Methyl_CoM + HTP <=> CoM-S-S-CoB + EX_Methane  (cytosol)
   Genes: mmp1555 or mmp1559 or mmp1558

10. Coenzyme B:coenzyme M:methanophenazine oxidoreductase, EC 1.8.98.1
   CoM-S-S-CoB + Dihydromethanophenazine => CoM + Methanophenazine + HTP  (cytosol)

11. Hydrogen:(acceptor) oxidoreductase, EC 1.12.98.1
   H2 + Coenzyme_F420 <=> Reduced_coenzyme_F420  (cytosol)
   Genes: mmp820 or mmp1385 or mmp817 or mmp818 or mmp1384 or mmp1382

12. 5,10-Methylenetetrahydromethanopterin:coenzyme-F420 oxidoreductase, EC 1.5.98.2, 1.5.99.11
   Reduced_coenzyme_F420 + 5_10-Methylenetetrahydromethanopterin <=> 5-Methyl-H4MPT + Coenzyme_F420  (cytosol)
   Genes: mmp0058

13. 5,10-Methylenetetrahydromethanopterin:coenzyme-F420 oxidoreductase, EC 1.12.98.2, 1.5.98.1, 1.5.99.9
   H + Coenzyme_F420 + 5_10-Methylenetetrahydromethanopterin <=> H2 + Reduced_coenzyme_F420 + 5_10-Methenyltetrahydromethanopterin  (cytosol)
   Genes: mmp0127

14. 5,10-Methenyltetrahydromethanopterin 10-hydrolase (decyclizing), EC 3.5.4.27
   H2O + 5_10-Methenyltetrahydromethanopterin <=> H + 5-Formyl-H4MPT  (cytosol)
   Genes: mmp1191

Genes: mmp0273, mmp0293, mmp1565, mmp1564, mmp1567, mmp1563, mmp1562, mmp1566, mmp1560, mmp1561, mmp820, mmp1385, mmp817, mmp818, mmp1384, mmp1382, mmp0058, mmp1555, mmp1559, mmp1558, mmp0317, mmp1191, mmp0127, mmp1609, mmp0411, mmp1689, mmp0161

Subsystem: Methane metabolism